Murein Biosynthesis in an organism or community that the file does not name
Subsystem of A_muciniphila (behzadk/ParaGEM), a genome-scale metabolic model of an organism or community that the file does not name. It holds 11 reactions and 7 genes.
The model file names no subsystems; reactions are grouped by the subsystem or pathway that their identifiers have in BiGG, VMH, KEGG or MetaCyc, so a group may be only a fragment of its pathway.

1. Murein D,D-carboxypeptidase (murein5p3p) (periplasm), EC 3.4.16.4
   H2O + Two linked disacharide pentapeptide and tripeptide murein units (uncrosslinked, middle of chain) → D-Alanine + Two linked disacharide tetrapeptide and tripeptide murein units (uncrosslinked, middle of chain)  (periplasm)
   Genes: ACD05302_1

2. Murein polymerizing transglycosylase
   2 Undecaprenyl-diphospho-N-acetylmuramoyl-(N-acetylglucosamine)-L-ala-D-glu-meso-2,6-diaminopimeloyl-D-ala-D-ala [cytosol] → 2 H+ [cytosol] + 2 Undecaprenyl diphosphate [cytosol] + Two linked disacharide pentapeptide murein units (uncrosslinked, middle of chain) [periplasm]
   Genes: ACD04021_1 or ACD04489_1 or ACD05066_1 or ACD05931_1 or (ACD05066_1 and ACD05410_1)

3. Murein crosslinking transpeptidase 1A:(A2pm->D-ala) (periplasm)
   Two linked disacharide pentapeptide murein units (uncrosslinked, middle of chain) → D-Alanine + Two disacharide linked murein units, pentapeptide crosslinked tetrapeptide (A2pm->D-ala) (middle of chain)  (periplasm)
   Genes: ACD04021_1 or ACD04352_1 or ACD05066_1

4. Murein D,D-carboxypeptidase (murein5px4p) (periplasm), EC 3.4.16.4
   H2O + Two disacharide linked murein units, pentapeptide crosslinked tetrapeptide (A2pm->D-ala) (middle of chain) → D-Alanine + Two disacharide linked murein units, tetrapeptide corsslinked tetrapeptide (A2pm->D-ala) (middle of chain)  (periplasm)
   Genes: ACD05302_1

5. Murein crosslinking transpeptidase 1B:(A2pm->A2pm) (periplasm)
   Two linked disacharide pentapeptide murein units (uncrosslinked, middle of chain) → D-Alanyl-D-alanine + Two disacharide linked murein units, pentapeptide corsslinked tripeptide (A2pm->A2pm) (middle of chain)  (periplasm)
   Genes: ACD04021_1 or ACD04352_1 or ACD05066_1

6. Murein D,D-carboxypeptidase (murein5p5p) (periplasm), EC 3.4.16.4
   H2O + Two linked disacharide pentapeptide murein units (uncrosslinked, middle of chain) → D-Alanine + Two linked disacharide pentapeptide and tetrapeptide murein units (uncrosslinked, middle of chain)  (periplasm)
   Genes: ACD05302_1

7. Murein D,D-carboxypeptidase (murein5p4p) (periplasm), EC 3.4.16.4
   H2O + Two linked disacharide pentapeptide and tetrapeptide murein units (uncrosslinked, middle of chain) → D-Alanine + Two linked disacharide tetrapeptide murein units (uncrosslinked, middle of chain)  (periplasm)
   Genes: ACD05302_1

8. Murein L,D-carboxypeptidase (murein4p4p) (periplasm), EC 3.4.17.13
   H2O + Two linked disacharide tetrapeptide murein units (uncrosslinked, middle of chain) → D-Alanine + Two linked disacharide tetrapeptide and tripeptide murein units (uncrosslinked, middle of chain)  (periplasm)

9. Murein polymerizing transglycosylase 2 (three linked units)
   Undecaprenyl-diphospho-N-acetylmuramoyl-(N-acetylglucosamine)-L-ala-D-glu-meso-2,6-diaminopimeloyl-D-ala-D-ala [cytosol] + Two linked disacharide pentapeptide murein units (uncrosslinked, middle of chain) [periplasm] → H+ [cytosol] + Undecaprenyl diphosphate [cytosol] + Three linked disacharide pentapeptide murein units (uncrosslinked, middle of chain) [periplasm]
   Genes: ACD04021_1 or ACD05066_1 or (ACD05066_1 and ACD05410_1)

10. Murein crosslinking transpeptidase 1A:(A2pm->D-ala) (periplasm)
   Three linked disacharide pentapeptide murein units (uncrosslinked, middle of chain) → 2 D-Alanine + Three disacharide linked murein units (pentapeptide crosslinked tetrapeptide (A2pm->D-ala) tetrapeptide corsslinked tetrapeptide (A2pm->D-ala)) (middle of chain)  (periplasm)
   Genes: ACD04021_1 or ACD04352_1 or ACD05066_1

11. Murein D,D-carboxypeptidase (murein5px4px4p) (periplasm), EC 3.4.16.4
   H2O + Three disacharide linked murein units (pentapeptide crosslinked tetrapeptide (A2pm->D-ala) tetrapeptide corsslinked tetrapeptide (A2pm->D-ala)) (middle of chain) → D-Alanine + Three disacharide linked murein units (tetrapeptide crosslinked tetrapeptide (A2pm->D-ala) & tetrapeptide corsslinked tetrapeptide (A2pm->D-ala)) (middle of chain)  (periplasm)
   Genes: ACD05302_1